SRR9205804.asm1 (Gibbons-Lab/2021_microbiome_course_data): Secondary transporters
Organism: an organism or community that the file does not name
3 reactions and 3 genes.
The model file names no subsystems; reactions are grouped by the subsystem or pathway that their identifiers have in BiGG, VMH, KEGG or MetaCyc, so a group may be only a fragment of its pathway.

reaction | equation | compartment | EC | gene rule | PMID
CAt6 | Calcium [cytosol] + Sodium [extracellular space] ⇌ Calcium [extracellular space] + Sodium [cytosol] | several | - | k141_7_46 | -
GALt2_3 | Beta D-Galactose [extracellular space] + H+ [extracellular space] → Beta D-Galactose [cytosol] + H+ [cytosol] | several | - | - | -
NAt6 | H+ [extracellular space] + Sodium [extracellular space] → H+ [cytosol] + Sodium [cytosol] | several | - | k141_34_26 or k141_42_14 | -

Genes: k141_7_46, k141_34_26, k141_42_14